Cardiolipin Biosynthesis CL(12:0/i-12:0/a-15:0/18:0) (SMP0267254)

Organism: Mus musculus
Category: Metabolite Pathway / Metabolic

Reactions among these elements
1. Dihydroxyacetone phosphate + NADH => Glycerol 3-phosphate + NAD; catalyst: Glycerol-3-phosphate dehydrogenase [NAD(+)], cytoplasmic (Gpd1)
2. Lauroyl-CoA + Glycerol 3-phosphate => Coenzyme A + LysoPA(12:0/0:0); catalyst: Glycerol-3-phosphate acyltransferase (Gpam), glycerol-3-phosphate acyltransferase

Proteins
Glycerol-3-phosphate dehydrogenase [NAD(+)], cytoplasmic (Gpd1, P13707); Glycerol-3-phosphate dehydrogenase [NAD(+)], cytoplasmic (Gpd1, Q5DTS5); 1-Acyl-sn-glycerol-3-phosphate acyltransferase epsilon (Agpat5, Q9D1E8); 1-acyl-sn-glycerol-3-phosphate acyltransferase epsilon (Agpat5, Q8CGN6); Phosphatidate cytidylyltransferase 2 (Cds2, Q99L43); Phosphatidate cytidylyltransferase 2 (Cds2, Q6NSU1); CDP-diacylglycerol--glycerol-3-phosphate 3-phosphatidyltransferase, mitochondrial (Pgs1, Q8BHF7); CDP-diacylglycerol--glycerol-3-phosphate 3-phosphatidyltransferase, mitochondrial (Pgs1, Q8R4R7); Phosphatidylglycerophosphatase and protein-tyrosine phosphatase 1 (Ptpmt1, Q66GT5); Phosphatidylglycerophosphatase and protein-tyrosine phosphatase 1 (Ptpmt1, Q9D622); Glycerol-3-phosphate acyltransferase; Cardiolipin synthase

Genes in the diagram
Gpam, Crls1

Metabolites
Coenzyme A; Cytidine monophosphate; Cytidine triphosphate; Dihydroxyacetone phosphate; Glycerol 3-phosphate; Hydrogen Ion; Isododecanoyl-CoA; Lauroyl-CoA; LysoPA(12:0/0:0); NAD; NADH; PG(16:0/16:0); Phosphate; Pyrophosphate; Water

Description
Cardiolipin (CL) is an important component of the inner mitochondrial membrane where it constitutes about 20% of the total lipid composition. It is essential for the optimal function of numerous enzymes that are involved in mitochondrial energy metabolism (Wikipedia). Cardiolipin biosynthesis occurs mainly in the mitochondria, but there also exists an alternative synthesis route for CDP-diacylglycerol that takes place in the endoplasmic reticulum. This second route may supplement this pathway. All membrane-localized enzymes are coloured dark green in the image. First, dihydroxyacetone phosphate (or glycerone phosphate) from glycolysis is used by the cytosolic enzyme glycerol-3-phosphate dehydrogenase [NAD(+)] to synthesize sn-glycerol 3-phosphate. Second, the mitochondrial outer membrane enzyme glycerol-3-phosphate acyltransferase esterifies an acyl-group to the sn-1 position of sn-glycerol 3-phosphate to form 1-acyl-sn-glycerol 3-phosphate (lysophosphatidic acid or LPA). Third, the enzyme 1-acyl-sn-glycerol-3-phosphate acyltransferase converts LPA into phosphatidic acid (PA or 1,2-diacyl-sn-glycerol 3-phosphate) by esterifying an acyl-group to the sn-2 position of the glycerol backbone. PA is then transferred to the inner mitochondrial membrane to continue cardiolipin synthesis. Fourth, magnesium-dependent phosphatidate cytidylyltransferase catalyzes the conversion of PA into CDP-diacylglycerol. Fifth, CDP-diacylglycerol--glycerol-3-phosphate 3-phosphatidyltransferase synthesizes phosphatidylglycerophosphate (PGP). Sixth, phosphatidylglycerophosphatase and protein-tyrosine phosphatase dephosphorylates PGP to form phosphatidylglycerol (PG). Last, cardiolipin synthase catalyzes the synthesis of cardiolipin by transferring a phosphatidyl group from a second CDP-diacylglycerol to PG. It requires a divalent metal cation cofactor.

References
PMID 3027100, PMID 3755721, PMID 3015943, PMID 1721057, PMID 16682971, PMID 16141072